One subsystem of output_orthofinder_from_ec042 (PaulineGHG/aucomana), a genome-scale metabolic model of an organism or community that the file does not name: 4 reactions and 4 genes.

1. 2-octaprenyl-6-methoxyphenol hydroxylase
   2-methoxy-6-(all-trans-octaprenyl)phenol + dioxygen + NADPH + H+ => 2-methoxy-6-all trans-octaprenyl-1,4-benzoquinol + H2O + NADP+  (cytosol)
   Genes: SF2893

2. 4-hydroxybenzoate octaprenyltransferase
   all-trans-octaprenyl diphosphate + 4-Hydroxybenzoate => 4-hydroxy-3-octaprenylbenzoate + diphosphate  (cytosol)
   Genes: SF4165

3. 2-octaprenyl-3-methyl-6-methoxy-1,4-benzoquinol hydroxylase
   6-methoxy-3-methyl-2-all-trans-octaprenyl-1,4-benzoquinol + dioxygen + a reduced unknown two electron carrier => 3-demethylubiquinol-8 + H2O + an oxidized unknown electron carrier  (cytosol)
   Genes: SF0620

4. 3-demethylubiquinone-9 3-methyltransferase
   S-adenosyl-L-methionine + 3-demethylubiquinol-8 => H+ + ubiquinol-8 + S-adenosyl-L-homocysteine  (cytosol)
   Genes: SF2312

Subsystem: ubiquinol-8 biosynthesis (eukaryotic)